One subsystem of 2702.525 (emmamglass/bacterialvaginosis_interactions), a genome-scale metabolic model of Gardnerella vaginalis: 7 reactions and 7 genes.
The model file names no subsystems; reactions are grouped by the subsystem or pathway that their identifiers have in BiGG, VMH, KEGG or MetaCyc, so a group may be only a fragment of its pathway.
Identifiers like gvh:HMPREF9231_0870 are KEGG genes, often of other species, which seem to stand in for this genome's matching genes.

1. L-Fuconate hydro-lyase, EC 4.2.1.68
   L-Fuconate -> 2-Dehydro-3-deoxy-L-fuconate + H2O  (cytosol)
   Genes: gvh:HMPREF9231_0870

2. L-fucose:NAD+ 1-oxidoreductase, EC 1.1.1.122
   L-Fucose + NAD <-> L-Fucono-1,5-lactone + NADH + H+  (cytosol)
   Genes: gvg:HMPREF0421_20694

3. D-Fructose 1-phosphate D-glyceraldehyde-3-phosphate-lyase, EC 4.1.2.13
   D-fructose-1-phosphate <-> D-Glyceraldehyde + Glycerone-phosphate  (cytosol)
   Genes: gvh:HMPREF9231_1338

4. L-Fuculose-1-Phosphate Lactaldehyde-Lyase, EC 4.1.2.17
   L-Fuculose1-phosphate <-> Glycerone-phosphate + L-Lactaldehyde  (cytosol)
   Genes: rpne:NCTC8284_00979

5. Mannose-1-Phosphate Guanylyltransferase, EC 2.7.7.13
   D-Mannose1-phosphate + GTP -> GDP-mannose + PPi  (cytosol)
   Genes: ful:C4N20_04100

6. D-Mannose 6-phosphate 1,6-phosphomutase, EC 5.4.2.8
   D-Mannose1-phosphate <-> D-mannose-6-phosphate  (cytosol)
   Genes: hea:HL652_03140

7. ATP:D-fructose 6-phosphotransferase, EC 2.7.1.1, 2.7.1.4
   ATP + D-Fructose <-> ADP + H+ + 6-O-phosphonato-beta-D-fructofuranose  (cytosol)
   Genes: gvh:HMPREF9231_0350

Subsystem: Fructose and mannose metabolism